One subsystem of Path2Models BMID000000141678, a genome-scale metabolic model of Rhodopseudomonas palustris (strain DX-1): 4 reactions and 6 genes.
The model assigns no subsystems; reactions are grouped by the KEGG pathway of their KEGG reaction, so a group may be only a fragment of its pathway. Arrows are two-way because the pipeline did not curate directions.

- H(+) + 4-Carboxy-2-hydroxymuconate semialdehyde <=> 3,4-dihydroxybenzoate + dioxygen in the intracellular. Protocatechuate:oxygen 4,5-oxidoreductase (decyclizing) (EC 1.13.11.8), encoded by Rpdx1_1168 or Rpdx1_1169 or Rpdx1_4876 or Rpdx1_4877 or MetaCyc_GHQR_4936_MONOMER. KEGG R01632.
- 2 H(+) + 3-carboxy-cis,cis-muconate(3-) <=> 3,4-dihydroxybenzoate + dioxygen in the intracellular. Protocatechuate:oxygen 3,4-oxidoreductase (decyclizing) (EC 1.13.11.3), no gene assigned. KEGG R01631.
- 2 H(+) + NADH(2-) + salicylate + dioxygen <=> CO(2) + catechol + H2O + NAD(+) in the intracellular. salicylate,NADH:oxygen oxidoreductase (1-hydroxylating, decarboxylating) (EC 1.14.13.1), encoded by Rpdx1_1943. KEGG R00818.
- 2 H(+) + NADH(2-) + 1-hydroxy-2-naphthoate + dioxygen <=> CO(2) + H2O + NAD(+) + naphthalene-1,2-diol in the intracellular. 1-hydroxy-2-naphthoate,NADH:oxygen oxidoreductase (2-hydroxylating, decarboxylating) (EC 1.14.13.1, 1.14.13.135), encoded by Rpdx1_1943. KEGG R05632.

Genes: Rpdx1_1168, Rpdx1_1169, Rpdx1_4876, Rpdx1_4877, MetaCyc_GHQR_4936_MONOMER, Rpdx1_1943

Subsystem: Polycyclic aromatic hydrocarbon degradation